hydrogen to fumarate electron transfer in an organism or community that the file does not name
Subsystem of Oscillatoria-nigro-viridis (paromita98/RECONSTRUCTION-OF-GENOME-SCALE-METABOLIC-MODEL), a genome-scale metabolic model of an organism or community that the file does not name. It holds 6 reactions and 1 gene.

reaction | equation | compartment | EC | gene rule | PMID
fumarate reductase | Fumarate + Menaquinol 8 → Succinate + Menaquinone 8 | cytosol | 1.3.5.1 | - | -
fumarate reductase complex (i.e. FRD, involved in anaerobic respiration, repressed in aerobic respiration) | Succinate + Ubiquinone-8 → Fumarate + Ubiquinol-8 | cytosol | 1.3.5.1 | NC_019729_1_870793_869066 | -
fumarate reductase | Fumarate + 2-Demethylmenaquinol 8 → Succinate + 2-Demethylmenaquinone 8 | cytosol | 1.3.5.1 | - | -
Succinic dehydrogenase | Succinate + Ubiquinone-6 → Fumarate + Ubiquinol-6 | cytosol | 1.3.5.1 | NC_019729_1_870793_869066 | -
succinate dehydrogenase (menaquinol 7:0 proton) | Fumarate [cytosol] + mql7 [extracellular space] ⇌ Succinate [cytosol] + Menaquinone 7 [extracellular space] | several | 1.3.5.1 | - | -
succinate dehydrogenase (methylmenaquinol 7: 0proton) | Fumarate [cytosol] + methymenaquinol 7 [extracellular space] → Succinate [cytosol] + methylmenaquinone 7 [extracellular space] | several | 1.3.5.1 | - | -